Cholesterol metabolism in Escherichia coli 99 1805
Subsystem of AGORA2 Escherichia coli 99 1805, a genome-scale metabolic model of Escherichia coli 99 1805, version 2.01. It holds 5 reactions and 6 genes.

- Dimethylallyl diphosphate + Isopentenyl diphosphate -> Geranyl diphosphate + Diphosphate in the cytosol. Dimethylallyltranstransferase (EC 2.5.1.1), encoded by (WP_001047341.1 or BC69_RS18955) and (BC69_RS02755 or WP_000347215.1) and unknown genes. Rhea 22411; KEGG R01658; MetaNetX MNXR97512.
- Geranyl diphosphate + Isopentenyl diphosphate -> Farnesyl diphosphate + Diphosphate in the cytosol. Geranyltranstransferase (EC 2.5.1.10), encoded by ((BC69_RS18955 or WP_001047341.1) and (WP_000347215.1 or BC69_RS02755) and unknown genes or (WP_000347215.1 or BC69_RS02755). Rhea 19364; KEGG R02003; MetaNetX MNXR99634.
- Farnesyl diphosphate + Isopentenyl diphosphate -> 2-trans,6-trans,10-trans-geranylgeranyl diphosphate(3-) + Diphosphate in the cytosol. Farnesyltranstransferase (EC 2.5.1.29), encoded by WP_001047341.1 or BC69_RS18955. MetaNetX MNXR55435.
- Farnesyl diphosphate + Isopentenyl diphosphate -> Diphosphate + trans,trans,cis-Geranylgeranyl diphosphate in the cytosol. Farnesyltranstransferase (Trans, Trans, Cis-Geranylgeranyl Diphosphate-Generating) (EC 2.5.1.-), encoded by BC69_RS01330. MetaNetX MNXR99666.
- H+ + NADH + O2 + squalene -> (S)-2,3-epoxysqualene + H2O + NAD+ in the cytosol. Squalene epoxidase (nad[c]), encoded by WP_000649829.1. MetaNetX MNXR4898.

Genes: WP_001047341.1, BC69_RS18955, BC69_RS02755, WP_000347215.1, BC69_RS01330, WP_000649829.1